One subsystem of BiGGr 562_61462, a genome-scale metabolic model of Escherichia coli (genome 562.61462): 9 reactions and 12 genes.
The model file names no subsystems; reactions are grouped by the subsystem or pathway that their identifiers have in BiGG, VMH, KEGG or MetaCyc, so a group may be only a fragment of its pathway.

reaction | equation | compartment | EC | gene rule | PMID
methylglyoxal synthase | glycerone phosphate(2-) => methylglyoxal + hydrogenphosphate | cytosol | 4.2.3.3 | NKLFFJBJ_01208 | -
lactoylglutathione lyase | glutathionate(1-) + methylglyoxal => (R)-S-lactoylglutathionate(1-) | cytosol | 4.4.1.5 | NKLFFJBJ_01983 | -
hydroxyacylglutathione hydrolase | water + (R)-S-lactoylglutathionate(1-) => glutathionate(1-) + hydron + (R)-lactate | cytosol | 3.1.2.6 | NKLFFJBJ_00382 | -
aldose reductase (methylglyoxal) | hydron + methylglyoxal + NADPH(4-) => hydroxyacetone + NADP(3-) | cytosol | 1.1.1, 1.1.1.- | NKLFFJBJ_03484 or NKLFFJBJ_00377 or NKLFFJBJ_02124 or NKLFFJBJ_03475 or (NKLFFJBJ_00461 and NKLFFJBJ_00464) | -
L-Lactaldehyde:NADP+ 1-oxidoreductase | hydron + methylglyoxal + NADPH(4-) => (S)-lactaldehyde + NADP(3-) | cytosol | 1.1.1.283, 1.2.1.49 | - | -
D-Lactaldehyde:NAD+ 1-oxidoreductase | hydron + methylglyoxal + NADH(2-) => (R)-lactaldehyde + NAD(1-) | cytosol | 1.1.1.78, 1.1.1.79 | NKLFFJBJ_04503 | -
aldose reductase (methylglyoxal) (nadh) | hydron + methylglyoxal + NADH(2-) => hydroxyacetone + NAD(1-) | cytosol | - | NKLFFJBJ_02112 | -
glyoxalase III | water + methylglyoxal => hydron + (R)-lactate | cytosol | 4.2.1.130 | NKLFFJBJ_02308 | -
Aminoacetone:oxygen oxidoreductase(deaminating)(flavin-containing) | ammonioacetone + water + dioxygen => hydrogen peroxide + methylglyoxal + ammonium | cytosol | 1.4.3.21, 1.4.3.4, 1.4.3.6 | - | -

Subsystem: Methylglyoxal Metabolism